Cell wall biosynthesis in Grimontia hollisae CIP 101886
Subsystem of AGORA 1.03 Grimontia hollisae CIP 101886, a genome-scale metabolic model of Grimontia hollisae CIP 101886. It holds 35 reactions and 21 genes.

1. R07384 (CDPEAS)
   CMP + 2 H+ + Plasmenylethanolamine <-> 1-Alkenyl-2-acylglycerol + CDP-ethanolamine(1-)  (cytosol)
   Genes: g.2925.peg.3535

2. CDP-glycerol polyglycerophosphate glycerophosphotransferase (CDPGLYCGPT)
   N-Acetyl-beta-D-mannosaminyl-1,4-N-acetyl-D- glucosaminyldiphosphoundecaprenol + 45 CDPglycerol <-> 45 CMP + 45 H+ + Prenol-45n teichoic acid  (cytosol)
   Genes: unknown gene and g.2925.peg.2649

3. Ethanolamine ammonia-lyase (ETHAAL), EC 4.3.1.7
   Ethanolamine -> acetaldehyde + Ammonium  (cytosol)
   Genes: g.2925.peg.910

4. Ethanolamine phosphorylase (ETHAP)
   Ethanolamine + phosphate -> (2-Aminoethyl)phosphonate + Hydrogen peroxide  (cytosol)
   Genes: g.2925.peg.1682

5. glucosamine-1-phosphate N-acetyltransferase (G1PACT), EC 2.3.1.157, 2.3.1.4
   Acetyl-CoA + D-Glucosamine 1-phosphate -> N-Acetyl-D-glucosamine 1-phosphate + CoA + H+  (cytosol)
   Genes: 675812.3.peg.87

6. glutamine synthetase (uaaAgld) (GLNSP1), EC 6.3.1.2
   ATP + Ammonium + Undecaprenyl-diphospho-N-acetylmuramoyl-(N-acetylglucosamine)-L-alanyl-D-glutamyl-L-lysyl-D-alanyl-D-alanine -> ADP + H+ + phosphate + Undecaprenyl-diphospho-N-acetylmuramoyl-(N-acetylglucosamine)-L-alanyl-D-glutaminyl-L-lysyl-D-alanyl-D-alanine  (cytosol)
   Genes: g.2925.peg.333

7. Hexadecanoyl(palmitoyl)-glycerol-3-phosphate O-acyltransferase (HDG3PACT)
   Glycerol 3-phosphate + fa6coa,Iso-C16:0 CoA Isohexadecanoyl-CoA <-> 1-hexadecanoyl-sn-glycerol 3-phosphate + CoA  (cytosol)
   Genes: g.2925.peg.3585 or (g.2925.peg.1717 and g.2925.peg.2415)

8. phosphoglucosamine mutase (PGAMT), EC 5.4.2.10
   D-Glucosamine 1-phosphate <-> D-Glucosamine 6-phosphate  (cytosol)
   Genes: 675812.3.peg.1876

9. Stearoyl-glycerol-3-phosphate O-acyltransferase (SGAT)
   Glycerol 3-phosphate + Stearoyl-CoA (n-C18:0CoA) -> 1-octadecanoyl-sn-glycerol 3-phosphate + CoA  (cytosol)
   Genes: g.2925.peg.3585 or (g.2925.peg.1717 and g.2925.peg.2415)

10. Tetradecanoyl-CoA(myristoyl)-glycerol-3-phosphate O-acyltransferase (TDG3PACT)
   Glycerol 3-phosphate + Tetradecanoyl-CoA (n-C14:0CoA) <-> 1-tetradecanoyl-sn-glycerol 3-phosphate + CoA  (cytosol)
   Genes: g.2925.peg.3585 or (g.2925.peg.2415 and g.2925.peg.1717)

11. DTDP-4-Dehydrorhamnose 3, 5-Epimerase (TDPDRE), EC 5.1.3.13
   dTDP-4-dehydro-6-deoxy-alpha-D-glucose(2-) -> dTDP-4-dehydro-6-deoxy-L-mannose(2-)  (cytosol)
   Genes: g.2925.peg.2152

12. myristoyl-lipoteichoic acid synthesis (n=24), linked, N-acetylglucosamine substituted (TECA5S140)
   Myristoyllipoteichoic acid (n=24), linked, unsubstituted + 24 UDP-N-acetyl-alpha-D-glucosamine(2-) <-> 24 H+ + Myristoyllipoteichoic acid (n=24), linked, N-acetyl-D-glucosamine + 24 UDP  (cytosol)
   Genes: g.2925.peg.2149

13. palmitoyl-lipoteichoic acid synthesis (n=24), linked, N-acetylglucosamine substituted (TECA5S160)
   Palmitoyllipoteichoic acid (n=24), linked, unsubstituted + 24 UDP-N-acetyl-alpha-D-glucosamine(2-) <-> 24 H+ + Palmitoyllipoteichoic acid (n=24), linked, N-acetyl-D-glucosamine + 24 UDP  (cytosol)
   Genes: g.2925.peg.2149

14. stearoyl-lipoteichoic acid synthesis (n=24), linked, N-acetylglucosamine substituted (TECA5S180)
   Stearoyllipoteichoic acid (n=24), linked, unsubstituted + 24 UDP-N-acetyl-alpha-D-glucosamine(2-) <-> 24 H+ + Stearoyllipoteichoic acid (n=24), linked, N-acetyl-D-glucosamine + 24 UDP  (cytosol)
   Genes: g.2925.peg.2149

15. anteisopentadecanoyl-lipoteichoic acid synthesis (n=24), linked, N-acetylglucosamine substituted (TECA5SAI15)
   Anteisopentadecanoyllipoteichoic acid (n=24), linked, unsubstituted + 24 UDP-N-acetyl-alpha-D-glucosamine(2-) <-> Anteisopentadecanoyllipoteichoic acid (n=24), linked, N-acetyl-D-glucosamine + 24 H+ + 24 UDP  (cytosol)
   Genes: g.2925.peg.2149

16. anteisoheptadecanoyl-lipoteichoic acid synthesis (n=24), linked, N-acetylglucosamine substituted (TECA5SAI17)
   Anteisoheptadecanoyllipoteichoic acid (n=24), linked, unsubstituted + 24 UDP-N-acetyl-alpha-D-glucosamine(2-) <-> Anteisoheptadecanoyllipoteichoic acid (n=24), linked, N-acetyl-D-glucosamine + 24 H+ + 24 UDP  (cytosol)
   Genes: g.2925.peg.2149

17. isotetradecanoyl-lipoteichoic acid synthesis (n=24), linked, N-acetylglucosamine substituted (TECA5SI14)
   Isotetradecanoyllipoteichoic acid (n=24), linked, unsubstituted + 24 UDP-N-acetyl-alpha-D-glucosamine(2-) <-> 24 H+ + Isotetradecanoyllipoteichoic acid (n=24), linked, N-acetyl-D-glucosamine + 24 UDP  (cytosol)
   Genes: g.2925.peg.2149

18. isopentadecanoyl-lipoteichoic acid synthesis (n=24), linked, N-acetylglucosamine substituted (TECA5SI15)
   Isopentadecanoyllipoteichoic acid (n=24), linked, unsubstituted + 24 UDP-N-acetyl-alpha-D-glucosamine(2-) <-> 24 H+ + Isopentadecanoyllipoteichoic acid (n=24), linked, N-acetyl-D-glucosamine + 24 UDP  (cytosol)
   Genes: g.2925.peg.2149

19. isohexadecanoyl-lipoteichoic acid synthesis (n=24), linked, N-acetylglucosamine substituted (TECA5SI16)
   Isohexadecanoyllipoteichoic acid (n=24), linked, unsubstituted + 24 UDP-N-acetyl-alpha-D-glucosamine(2-) <-> 24 H+ + Isohexadecanoyllipoteichoic acid (n=24), linked, N-acetyl-D-glucosamine + 24 UDP  (cytosol)
   Genes: g.2925.peg.2149

20. isoheptadecanoyl-lipoteichoic acid synthesis (n=24), linked, N-acetylglucosamine substituted (TECA5SI17)
   Isoheptadecanoyllipoteichoic acid (n=24), linked, unsubstituted + 24 UDP-N-acetyl-alpha-D-glucosamine(2-) <-> 24 H+ + Isoheptadecanoyllipoteichoic acid (n=24), linked, N-acetyl-D-glucosamine + 24 UDP  (cytosol)
   Genes: g.2925.peg.2149

21. UDP-N-acetylenolpyruvoylglucosamine reductase (UAPGR), EC 1.3.1.98
   H+ + NADPH + UDP-N-acetyl-3-O-(1-carboxyvinyl)-D-glucosamine -> NADP+ + UDP-N-acetylmuramate  (cytosol)
   Genes: g.2925.peg.2850

22. UDP-N-acetylmuramoyl-L-alanine synthetase (UAMAS), EC 6.3.2.8
   L-alanine + ATP + UDP-N-acetylmuramate -> ADP + H+ + phosphate + UDP-N-acetylmuramoyl-L-alanine  (cytosol)
   Genes: g.2925.peg.3285

23. UDP-N-acetylmuramoyl-L-alanyl-D-glutamate synthetase (UAMAGS), EC 6.3.2.9
   ATP + D-Glutamate + UDP-N-acetylmuramoyl-L-alanine -> ADP + H+ + phosphate + UDP-N-acetylmuramoyl-L-alanyl-D-glutamate  (cytosol)
   Genes: g.2925.peg.3396

24. UDP-N-acetylmuramoyl-L-alanyl-D-glutamyl-meso-2,6-diaminopimelate synthetase (UAAGDS), EC 6.3.2.13
   meso-2,6-Diaminoheptanedioate + ATP + UDP-N-acetylmuramoyl-L-alanyl-D-glutamate -> ADP + H+ + phosphate + UDP-N-acetylmuramoyl-L-alanyl-D-gamma-glutamyl-meso-2,6-diaminopimelate  (cytosol)
   Genes: g.2925.peg.3511

25. UDP-N-acetylmuramoyl-L-alanyl-D-glutamyl-meso-2,6-diaminopimeloyl-D-alanyl-D-alanine synthetase (UGMDDS), EC 6.3.2.10
   D-Alanyl-D-alanine + ATP + UDP-N-acetylmuramoyl-L-alanyl-D-gamma-glutamyl-meso-2,6-diaminopimelate -> ADP + H+ + phosphate + UDP-N-acetylmuramoyl-L-alanyl-D-glutamyl-meso-2,6-diaminopimeloyl-D-alanyl-D-alanine  (cytosol)
   Genes: unknown gene

26. phospho-N-acetylmuramoyl-pentapeptide-transferase (meso-2,6-diaminopimelate) (PAPPT3), EC 2.7.8.13
   Undecaprenyl phosphate + UDP-N-acetylmuramoyl-L-alanyl-D-glutamyl-meso-2,6-diaminopimeloyl-D-alanyl-D-alanine -> Undecaprenyl-diphospho-N-acetylmuramoyl-L-alanyl-D-glutamyl-meso-2,6-diaminopimeloyl-D-alanyl-D-alanine + UMP  (cytosol)
   Genes: g.2925.peg.3535

27. UDP-N-acetylglucosamine-N-acetylmuramyl-(pentapeptide)pyrophosphoryl-undecaprenol N-acetylglucosamine transferase (UAGPT3), EC 2.4.1.227
   UDP-N-acetyl-alpha-D-glucosamine(2-) + Undecaprenyl-diphospho-N-acetylmuramoyl-L-alanyl-D-glutamyl-meso-2,6-diaminopimeloyl-D-alanyl-D-alanine -> H+ + Undecaprenyl-diphospho-N-acetylmuramoyl-(N-acetylglucosamine)-L-ala-D-glu-meso-2,6-diaminopimeloyl-D-ala-D-ala + UDP  (cytosol)
   Genes: g.2925.peg.3346

28. glutamine synthetase (uaagmda) (GLNSP3), EC 6.3.1.2
   ATP + Ammonium + Undecaprenyl-diphospho-N-acetylmuramoyl-(N-acetylglucosamine)-L-ala-D-glu-meso-2,6-diaminopimeloyl-D-ala-D-ala -> ADP + H+ + phosphate + Undecaprenyl-diphospho-N-acetylmuramoyl-(N-acetylglucosamine)-L-alanyl-D-glutaminyl-meso-2,6-diaminopimeloyl-D-alanyl-D-alanine  (cytosol)
   Genes: g.2925.peg.333

29. Peptidoglycan subunit synthesis (PEPGLY)
   Peptidoglycan polymer (n-1 subunits) + H+ + Undecaprenyl-diphospho-N-acetylmuramoyl-(N-acetylglucosamine)-L-ala-D-glu-meso-2,6-diaminopimeloyl-D-ala-D-ala -> Peptidoglycan polymer (n subunits) + CO2 + Undecaprenyl diphosphate  (cytosol)
   Genes: g.2925.peg.2666 or g.2925.peg.3538

30. undecaprenyl-diphosphatase (UDCPDP)
   H2O + Undecaprenyl diphosphate -> H+ + phosphate + Undecaprenyl phosphate  (cytosol)
   Genes: g.2925.peg.1712

31. UDP-N-acetylglucosamine:undecaprenylphosphate N-acetylglucosamine -1-phosphate transferase (ACGAMT)
   UDP-N-acetyl-alpha-D-glucosamine(2-) + Undecaprenyl phosphate -> UMP + Undecaprenyl diphospho N-acetyl-glucosamine  (cytosol)
   Genes: g.2925.peg.2149

32. phospho-N-acetylmuramoyl-pentapeptide-transferase (gamma-glutamate) (PAPPT2), EC 2.7.8.13
   UDP-N-acetylmuramoyl-L-alanyl-gamma-D-glutamyl-L-lysyl-D-alanyl-D-alanine + Undecaprenyl phosphate -> Undecaprenyl-diphospho-N-acetylmuramoyl-L-alanyl-gamma-D-glutamyl-L-lysyl-D-alanyl-D-alanine + UMP  (cytosol)
   Genes: g.2925.peg.3535

33. UDP-N-acetylglucosamine-N-acetylmuramyl-(pentapeptide)pyrophosphoryl-undecaprenol N-acetylglucosamine transferase (UAGPT2), EC 2.4.1.227
   Undecaprenyl-diphospho-N-acetylmuramoyl-L-alanyl-gamma-D-glutamyl-L-lysyl-D-alanyl-D-alanine + UDP-N-acetyl-alpha-D-glucosamine(2-) -> H+ + Undecaprenyl-diphospho-N-acetylmuramoyl-(N-acetylglucosamine)-L-alanyl-gamma-D-glutamyl-L-lysyl-D-alanyl-D-alanine + UDP  (cytosol)
   Genes: g.2925.peg.3346

34. glutamine synthetase (uaaGgla) (GLNSP2), EC 6.3.1.2, 6.3.5.-
   ATP + Ammonium + Undecaprenyl-diphospho-N-acetylmuramoyl-(N-acetylglucosamine)-L-alanyl-gamma-D-glutamyl-L-lysyl-D-alanyl-D-alanine -> ADP + H+ + phosphate + Undecaprenyl-diphospho-N-acetylmuramoyl-(N-acetylglucosamine)-L-alanyl-D-isoglutaminyl-L-lysyl-D-alanyl-D-alanine  (cytosol)
   Genes: g.2925.peg.333

35. Undecaprenyl diphosphate synthase (UDCPDPS), EC 2.5.1, 2.5.1.31, 2.5.1.
   Farnesyl diphosphate + 8 Isopentenyl diphosphate -> 8 Diphosphate + Undecaprenyl diphosphate  (cytosol)
   Genes: g.2925.peg.2687